553190.4 (emmamglass/bacterialvaginosis_interactions): Cysteine and methionine metabolism
Organism: Gardnerella vaginalis 409-05
20 reactions and 20 genes.
The model file names no subsystems; reactions are grouped by the subsystem or pathway that their identifiers have in BiGG, VMH, KEGG or MetaCyc, so a group may be only a fragment of its pathway.
The model names genes by KEGG entries, such as mpl:Mpal_1220. These are probably homologs, not this organism's own genes.

1. Serine Acetyltransferase (rxn27109_c), EC 2.3.1.30
   L-Serine + Acetyl-CoA <=> O-Acetyl-L-serine + CoA  (cytosol)
   Genes: mpl:Mpal_1220 or gvh:HMPREF9231_0552

2. Cysteine Synthase (rxn32343_c), EC 2.5.1.47, 2.5.1.65
   H2S + O-Acetyl-L-serine => Acetate + L-Cysteine  (cytosol)
   Genes: pfla:Pflav_073950 or gva:HMPREF0424_0549

3. CGT (rxn34671_c), EC 2.6.1.1, 2.6.1.3
   L-Glutamate + Mercaptopyruvate <=> 2-Oxoglutarate + L-Cysteine  (cytosol)
   Genes: gva:HMPREF0424_1220

4. L-Cysteate:2-oxoglutarate aminotransferase (rxn33740_c), EC 2.6.1.1
   L-Cysteate + 2-Oxoglutarate <=> L-Glutamate + 3-Sulfopyruvate  (cytosol)
   Genes: gva:HMPREF0424_1220

5. 3-Sulfino-L-Alanine:2-Oxoglutarate Aminotransferase (rxn33295_c), EC 2.6.1.1
   3-Sulfinoalanine + 2-Oxoglutarate <=> 3-Sulfinopyruvate + L-Glutamate  (cytosol)
   Genes: gva:HMPREF0424_1220

6. (R)-2-hydroxyacid:NAD+ oxidoreductase (rxn04934_c), EC 1.1.1.272, 1.1.1.337
   (2R)-3-Sulfolactate + NAD <=> 3-Sulfopyruvate + NADH + H+  (cytosol)
   Genes: gva:HMPREF0424_0584

7. L-Serine hydro-lyase (deaminating) (rxn00426_c), EC 4.3.1.17
   L-Serine <=> Dehydroalanine + H2O  (cytosol)
   Genes: gva:HMPREF0424_0569

8. 3-Mercaptolactate:NAD+ oxidoreductase (rxn02228_c), EC 1.1.1.27
   3-Mercaptolactate + NAD <=> Mercaptopyruvate + NADH + H+  (cytosol)
   Genes: gva:HMPREF0424_0663

9. Homoserine O-Succinyltransferase (rxn33981_c), EC 2.3.1.46
   Succinyl-CoA + L-Homoserine => O-Succinyl-L-homoserine + CoA  (cytosol)
   Genes: gva:HMPREF0424_0141

10. Acetyl-CoA:L-homoserine O-acetyltransferase (rxn01303_c), EC 2.3.1.31
   Acetyl-CoA + L-Homoserine => O-Acetyl-L-homoserine + CoA  (cytosol)
   Genes: gva:HMPREF0424_0141

11. O-Acetyl-L-Homoserine:Hydrogen Sulfide S-(3-Amino-3-Carboxypropyl)Transferase (rxn35281_c), EC 2.5.1.49, 4.2.99.10
   H2S + O-Acetyl-L-homoserine => Acetate + Homocysteine  (cytosol)
   Genes: gva:HMPREF0424_0640

12. 5-Methyltetrahydropteroyltriglutamate---Homocysteine S-Methyltransferase (rxn35284_c), EC 2.1.1.14
   Homocysteine + 5-Methyltetrahydropteroyltri-L-glutamate => L-Methionine + Tetrahydropteroyltri-L-glutamate  (cytosol)
   Genes: gva:HMPREF0424_0934

13. 5-Methyltetrahydrofolate:L-homocysteine S-methyltransferase (rxn35345_c), EC 2.1.1.13
   Homocysteine + 5-Methyltetrahydrofolate <=> L-Methionine + Tetrahydrofolate  (cytosol)
   Genes: daa:AKL17_2636

14. Methionine Adenosyltransferase (rxn28979_c), EC 2.5.1.6
   H2O + ATP + L-Methionine => Phosphate + PPi + S-Adenosyl-L-methionine + H+  (cytosol)
   Genes: gva:HMPREF0424_0913

15. DNA (cytosine-5-)-methyltransferase (rxn35283_c), EC 2.1.1.37
   DNA cytosine + S-Adenosyl-L-methionine <=> DNA 5-methylcytosine + S-Adenosyl-homocysteine + H+  (cytosol)
   Genes: gva:HMPREF0424_0535 or ank:AnaeK_3948 or mani:DP067_03585 or gva:HMPREF0424_0082

16. S-Adenosyl-L-homocysteine homocysteinylribohydrolase (rxn00143_c), EC 3.2.2.9
   H2O + S-Adenosyl-homocysteine <=> S-Ribosylhomocysteine + Adenine  (cytosol)
   Genes: gva:HMPREF0424_0220

17. 5'-methylthioadenosine nucleosidase (rxn30734_c), EC 3.2.2.16, 3.2.2.9
   5-Methylthioadenosine + H2O <=> 5-Methylthio-D-ribose + Adenine  (cytosol)
   Genes: gva:HMPREF0424_0220

18. S-(5-deoxy-D-ribos-5-yl)-L-homocysteine homocysteine-lyase[(4S)-4,5-dihydroxypentan-2,3-dione-forming] (rxn14169_c), EC 4.4.1.21
   S-Ribosylhomocysteine => N-(3-Oxododecanoyl)homoserine lactone + Homocysteine  (cytosol)
   Genes: gva:HMPREF0424_1054

19. Putrescine Aminopropyltransferase (rxn28988_c), EC 2.5.1.16
   S-Adenosylmethioninamine + Putrescine <=> Spermidine + H+ + 5-Methylthioadenosine  (cytosol)
   Genes: dat:HRM2_06250

20. S-Adenosylmethioninamine:Spermidine 3-Aminopropyltransferase (rxn34576_c), EC 2.5.1.16, 2.5.1.22
   Spermine + H+ + 5-Methylthioadenosine <=> Spermidine + S-Adenosylmethioninamine  (cytosol)
   Genes: dat:HRM2_06250